16bestgem Phytophthora infestans: L-leucine biosynthesis
Organism: Phytophthora infestans
3 reactions and 3 genes.

- acetyl-CoA + 3-methyl-2-oxobutanoate + H2O -> (2S)-2-isopropylmalate + CoA + H+ in the cytosol. 3-Carboxy-3-hydroxy-4-methylpentanoate 3-methyl-2-oxobutanoate-lyase, encoded by (PITG_20047T0 and PITG_03738T0) or (PITG_20047T0) or (PITG_03738T0).
- L-leucine + 2-oxoglutarate <-> L-glutamate + 4-methyl-2-oxopentanoate in the cytosol. L-Leucine:2-oxoglutarate aminotransferase, encoded by PITG_15449T0.
- H+ + (2S)-2-isopropyl-3-oxosuccinate -> 4-methyl-2-oxopentanoate + CO2 in the cytosol. 2-Oxo-4-methyl-3-carboxypentanoate decarboxylation, no gene assigned.

Genes: PITG_20047T0, PITG_03738T0, PITG_15449T0